terpenoid backbone biosynthesis, MEP/DOXP pathway in Arabidopsis thaliana
Subsystem of Model Exported from COBRA Toolbox (emilpaulitz/PCM), a genome-scale metabolic model of Arabidopsis thaliana. It holds 6 reactions and 6 genes.

reaction | equation | compartment | EC | gene rule | PMID
1-deoxy-D-xylulose-5-phosphate_isomeroreductase | NADP+ + 2-C-Methyl-D-erythritol_4-phosphate ⇌ NADPH + H+, proton + 1-Deoxy-D-xylulose_5-phosphate | chloroplast | 1.1.1.267 | lcl_NC_050098.1_prot_NP_001105139.1_1041 | -
1-deoxy-D-xylulose-5-phosphate_synthase | Pyruvate + H+, proton + Glyceraldehyde 3-phosphate → CO2, carbon dioxide + 1-Deoxy-D-xylulose_5-phosphate | chloroplast | 2.2.1.7 | LOC606430 or lcl_NC_050101.1_prot_NP_001157805.1_3504 | -
2-C-methyl-D-erythritol 4-phosphate cytidylyltransferase | Cytidine triphosphate + H+, proton + 2-C-Methyl-D-erythritol_4-phosphate ⇌ Diphosphate, Pyrophosphate + 4-Cytidine_5-diphospho-2-C-methyl-D-erythritol | chloroplast | 2.7.7.60 | - | -
CDP-ME_kinase | Adenosine 5-triphosphate + 4-Cytidine_5-diphospho-2-C-methyl-D-erythritol → Adenosine 5-diphosphate + H+, proton + 2-Phospho-4-cytidine_5-diphospho-2-C-methyl-D-erythritol | chloroplast | 2.7.1.148 | LOC100282760 | -
(E)-4-hydroxy-3-methylbut-2-enyl-diphosphate synthase | H+, proton + 2 Reduced ferredoxin + 2-C-Methyl-D-erythritol 2 4-cyclodiphosphate → H2O, water + 2 Oxidized ferredoxin + [PR0101] 1-Hydroxy-2-methyl-2-butenyl_4-diphosphate | chloroplast | 1.17.7.1 | LOC542690 or lcl_NC_050100.1_prot_NP_001105676.1_4712 | -
dimethylallyltranstransferase_d0 | [PR0101] Isopentenyl_diphosphate + Dimethylallyl_diphosphate → Diphosphate, Pyrophosphate + Geranyl_diphosphate | chloroplast | 2.5.1.1 | - | -

Genes: LOC606430, lcl_NC_050101.1_prot_NP_001157805.1_3504, lcl_NC_050098.1_prot_NP_001105139.1_1041, LOC100282760, LOC542690, lcl_NC_050100.1_prot_NP_001105676.1_4712